Valine, leucine and isoleucine biosynthesis - Staphylococcus aureus subsp. aureus USA300_TCH1516 (CA-MRSA)
KEGG pathway sax00290
Organism: Staphylococcus aureus subsp. aureus USA300_TCH1516 (CA-MRSA) (Prokaryotes > Bacteria > Bacilli > Staphylococcus)
The steps and any description are KEGG's general ones. This genome's genes are matched to them by orthology.
Class: Metabolism > Amino acid metabolism

Valine/isoleucine biosynthesis, pyruvate => valine / 2-oxobutanoate => isoleucine (module M00019, complete in this genome):
1. Pyruvate => (S)-2-Acetolactate. (S)-2-Acetolactate + CO2 <=> 2 Pyruvate (R00226, EC 2.2.1.6). Catalysed by acetolactate synthase I/II/III large subunit: ilvB1 (USA300HOU_2049), alsS (USA300HOU_2202); acetolactate synthase I/III small subunit: ilvH (USA300HOU_2050).
2. (S)-2-Acetolactate <=> 3-Hydroxy-3-methyl-2-oxobutanoic acid (R05071, EC 1.1.1.86). Catalysed by ketol-acid reductoisomerase: ilvC (USA300HOU_2051).
3. 3-Hydroxy-3-methyl-2-oxobutanoic acid <=> (R)-2,3-Dihydroxy-3-methylbutanoate. (R)-2,3-Dihydroxy-3-methylbutanoate + NADP+ <=> 3-Hydroxy-3-methyl-2-oxobutanoic acid + NADPH + H+ (R04440, EC 1.1.1.86). Catalysed by ketol-acid reductoisomerase: ilvC.
- Alternative to steps 2-3: (S)-2-Acetolactate => (R)-2,3-Dihydroxy-3-methylbutanoate. (R)-2,3-Dihydroxy-3-methylbutanoate + NADP+ <=> (S)-2-Acetolactate + NADPH + H+ (R04439, EC 1.1.1.86). Catalysed by ketol-acid reductoisomerase: ilvC.
4. (R)-2,3-Dihydroxy-3-methylbutanoate => 3-Methyl-2-oxobutanoic acid. (R)-2,3-Dihydroxy-3-methylbutanoate <=> 3-Methyl-2-oxobutanoic acid + H2O (R04441, EC 4.2.1.9). Catalysed by dihydroxy-acid dehydratase: ilvD (USA300HOU_2048).
5. 3-Methyl-2-oxobutanoic acid => L-Valine. L-Valine + 2-Oxoglutarate <=> 3-Methyl-2-oxobutanoic acid + L-Glutamate (R01214, EC 2.6.1.42). Catalysed by branched-chain amino acid aminotransferase: ilvE (USA300HOU_0547).
6. New starting compound: 2-Oxobutanoate => (S)-2-Aceto-2-hydroxybutanoate. Pyruvate + 2-Oxobutanoate <=> (S)-2-Aceto-2-hydroxybutanoate + CO2 (R08648, EC 2.2.1.6). Catalysed by acetolactate synthase I/II/III large subunit: ilvB1, alsS; acetolactate synthase I/III small subunit: ilvH.
7. (S)-2-Aceto-2-hydroxybutanoate <=> (R)-3-Hydroxy-3-methyl-2-oxopentanoate (R05069, EC 1.1.1.86). Catalysed by ketol-acid reductoisomerase: ilvC.
8. (R)-3-Hydroxy-3-methyl-2-oxopentanoate <=> (R)-2,3-Dihydroxy-3-methylpentanoate. (R)-2,3-Dihydroxy-3-methylpentanoate + NADP+ <=> (R)-3-Hydroxy-3-methyl-2-oxopentanoate + NADPH + H+ (R05068, EC 1.1.1.86). Catalysed by ketol-acid reductoisomerase: ilvC.
9. (R)-2,3-Dihydroxy-3-methylpentanoate => (S)-3-Methyl-2-oxopentanoic acid. (R)-2,3-Dihydroxy-3-methylpentanoate <=> (S)-3-Methyl-2-oxopentanoic acid + H2O (R05070, EC 4.2.1.9). Catalysed by dihydroxy-acid dehydratase: ilvD.
10. (S)-3-Methyl-2-oxopentanoic acid => L-Isoleucine. L-Isoleucine + 2-Oxoglutarate <=> (S)-3-Methyl-2-oxopentanoic acid + L-Glutamate (R02199, EC 2.6.1.42). Catalysed by branched-chain amino acid aminotransferase: ilvE.

Leucine biosynthesis, 2-oxoisovalerate => 2-oxoisocaproate (module M00432, complete in this genome):
1. 3-Methyl-2-oxobutanoic acid + Acetyl-CoA => alpha-Isopropylmalate. alpha-Isopropylmalate + CoA <=> Acetyl-CoA + 3-Methyl-2-oxobutanoic acid + H2O (R01213, EC 2.3.3.13). Catalysed by 2-isopropylmalate synthase: leuA1 (USA300HOU_0935), leuA2 (USA300HOU_2052).
2. alpha-Isopropylmalate <=> (2R,3S)-3-Isopropylmalate. alpha-Isopropylmalate <=> 2-Isopropylmaleate + H2O (R03968, EC 4.2.1.33). Catalysed by 3-isopropylmalate/(R)-2-methylmalate dehydratase large subunit: leuC (USA300HOU_2054); 3-isopropylmalate/(R)-2-methylmalate dehydratase small subunit: leuD (USA300HOU_2055). Then: (2R,3S)-3-Isopropylmalate <=> 2-Isopropylmaleate + H2O (R04001, EC 4.2.1.33). Catalysed by 3-isopropylmalate/(R)-2-methylmalate dehydratase large subunit: leuC; 3-isopropylmalate/(R)-2-methylmalate dehydratase small subunit: leuD.
3. (2R,3S)-3-Isopropylmalate => 4-Methyl-2-oxopentanoate. (2R,3S)-3-Isopropylmalate + NAD+ <=> (2S)-2-Isopropyl-3-oxosuccinate + NADH + H+ (R04426, EC 1.1.1.85). Catalysed by 3-isopropylmalate dehydrogenase: leuB (USA300HOU_2053). Then: 4-Methyl-2-oxopentanoate + CO2 <=> (2S)-2-Isopropyl-3-oxosuccinate (R01652). Non-enzymatic.

Isoleucine biosynthesis, pyruvate => 2-oxobutanoate (module M00535, partly present):
1. Pyruvate => (R)-2-Methylmalate. Reaction R07399. No gene is listed for this step.
2. (R)-2-Methylmalate => 2-Methylmaleate. (R)-2-Methylmalate <=> 2-Methylmaleate + H2O (R03896, EC 4.2.1.35). Catalysed by 3-isopropylmalate/(R)-2-methylmalate dehydratase large subunit: leuC; 3-isopropylmalate/(R)-2-methylmalate dehydratase small subunit: leuD.
3. 2-Methylmaleate => D-erythro-3-Methylmalate. 2-Methylmaleate + H2O <=> D-erythro-3-Methylmalate (R03898, EC 4.2.1.35). Catalysed by 3-isopropylmalate/(R)-2-methylmalate dehydratase large subunit: leuC; 3-isopropylmalate/(R)-2-methylmalate dehydratase small subunit: leuD.
4. D-erythro-3-Methylmalate => 2-Oxobutanoate. 2-Oxobutanoate + CO2 + NADH + H+ <=> D-erythro-3-Methylmalate + NAD+ (R00994, EC 1.1.1.85). Catalysed by 3-isopropylmalate dehydrogenase: leuB.

Further reactions:
- L-Threonine => 2-Oxobutanoate. L-Threonine <=> 2-Oxobutanoate + Ammonia (R00996, EC 4.3.1.19). Catalysed by threonine dehydratase: ilvA1 (USA300HOU_1375), ilvA2 (USA300HOU_2056).
- L-Leucine <=> 4-Methyl-2-oxopentanoate. L-Leucine + 2-Oxoglutarate <=> 4-Methyl-2-oxopentanoate + L-Glutamate (R01090, EC 2.6.1.42). Catalysed by branched-chain amino acid aminotransferase: ilvE.

Modules complete in this genome:
- Valine/isoleucine biosynthesis, pyruvate => valine / 2-oxobutanoate => isoleucine (M00019)
- Isoleucine biosynthesis, threonine => 2-oxobutanoate => isoleucine (M00570)
- Leucine biosynthesis, 2-oxoisovalerate => 2-oxoisocaproate (M00432)
